Tetracycline biosynthesis in Nocardiopsis dassonvillei (strain ATCC 23218 / DSM 43111 / IMRU 509 / JCM 7437 / NCTC 10488)
Subsystem of Path2Models BMID000000141947, a genome-scale metabolic model of Nocardiopsis dassonvillei (strain ATCC 23218 / DSM 43111 / IMRU 509 / JCM 7437 / NCTC 10488). It holds 1 reaction and 3 genes.
The model assigns no subsystems; reactions are grouped by the KEGG pathway of their KEGG reaction, so a group may be only a fragment of its pathway. Arrows are two-way because the pipeline did not curate directions.

1. Acetyl-CoA:carbon-dioxide ligase (ADP-forming), EC 6.4.1.2
   H(+) + malonyl-CoA(5-) + ADP + phosphate <=> acetyl-CoA(4-) + ATP + bicarbonate  (intracellular)
   Genes: Ndas_2606 or Ndas_3265 or Ndas_3943
   KEGG R00742